One subsystem of mutant_icd (IdunBurgos/SteadierCom-Case-Studies), a genome-scale metabolic model of an organism or community that the file does not name: 29 reactions and 25 genes.
The model file names no subsystems; reactions are grouped by the subsystem or pathway that their identifiers have in BiGG, VMH, KEGG or MetaCyc, so a group may be only a fragment of its pathway.

1. Dihydroorotase, EC 3.5.2.3
   (S)-Dihydroorotate + H2O <-> N-Carbamoyl-L-aspartate + H+  (cytosol)
   Genes: pyrC
   Rhea 24296, 24298; KEGG R01993; MetaNetX MNXR97428

2. Orotidine-5'-phosphate decarboxylase, EC 4.1.1.23
   H+ + Orotidine 5'-phosphate -> CO2 + UMP  (cytosol)
   Genes: pyrF
   Rhea 11597, 11599; KEGG R00965; MetaNetX MNXR102190

3. Dihydroorotic acid (menaquinone-8)
   (S)-Dihydroorotate + Menaquinone 8 -> Menaquinol 8 + Orotate  (cytosol)
   Genes: pyrD
   Rhea 29200, 29201; MetaNetX MNXR97421

4. Orotate phosphoribosyltransferase, EC 2.4.2.10
   Orotidine 5'-phosphate + Diphosphate <-> Orotate + 5-Phospho-alpha-D-ribose 1-diphosphate  (cytosol)
   Genes: pyrE
   Rhea 10381, 10383; KEGG R01870; MetaNetX MNXR102231

5. Glutamine phosphoribosyldiphosphate amidotransferase, EC 2.4.2.14
   L-Glutamine + H2O + 5-Phospho-alpha-D-ribose 1-diphosphate -> L-Glutamate + Diphosphate + 5-Phospho-beta-D-ribosylamine  (cytosol)
   Genes: purF
   Rhea 14905, 14908; KEGG R01072; MetaNetX MNXR100287

6. Phosphoribosylglycinamide synthase, EC 6.3.4.13
   ATP + Glycine + 5-Phospho-beta-D-ribosylamine <-> ADP + N1-(5-Phospho-D-ribosyl)glycinamide + H+ + Phosphate  (cytosol)
   Genes: purD
   KEGG R04144; MetaNetX MNXR103139

7. GAR transformylase-T, EC 2.1.2.-
   ATP + Formate + N1-(5-Phospho-D-ribosyl)glycinamide -> ADP + N2-Formyl-N1-(5-phospho-D-ribosyl)glycinamide + H+ + Phosphate  (cytosol)
   Genes: purT
   Rhea 24830, 24832; KEGG R06974; MetaNetX MNXR100042

8. Phosphoribosylglycinamide formyltransferase, EC 2.1.2.2
   10-Formyltetrahydrofolate + N1-(5-Phospho-D-ribosyl)glycinamide <-> N2-Formyl-N1-(5-phospho-D-ribosyl)glycinamide + H+ + 5,6,7,8-Tetrahydrofolate  (cytosol)
   Genes: purN
   Rhea 15053, 15054; KEGG R04325; MetaNetX MNXR99623

9. Phosphoribosylformylglycinamidine synthase, EC 6.3.5.3
   ATP + N2-Formyl-N1-(5-phospho-D-ribosyl)glycinamide + L-Glutamine + H2O -> ADP + 2-(Formamido)-N1-(5-phospho-D-ribosyl)acetamidine + L-Glutamate + H+ + Phosphate  (cytosol)
   Genes: purL
   Rhea 17132, 17129; MetaNetX MNXR138721

10. Phosphoribosylaminoimidazole synthase, EC 6.3.3.1
   ATP + 2-(Formamido)-N1-(5-phospho-D-ribosyl)acetamidine -> ADP + 5-amino-1-(5-phospho-D-ribosyl)imidazole + 2 H+ + Phosphate  (cytosol)
   Genes: purM
   Rhea 23033, 23032; MetaNetX MNXR138720

11. Phosphoribosylaminoimidazole carboxylase, EC 6.3.4.18
   5-amino-1-(5-phospho-D-ribosyl)imidazole + ATP + Bicarbonate -> 5-phosphoribosyl-5-carboxyaminoimidazole + ADP + H+ + Phosphate  (cytosol)
   Genes: purK
   Rhea 19318, 19320; MetaNetX MNXR95644

12. Phosphoribosylaminoimidazole carboxylase (mutase rxn), EC 5.4.99.18
   5-amino-1-(5-phospho-D-ribosyl)imidazole-4-carboxylate <-> 5-phosphoribosyl-5-carboxyaminoimidazole  (cytosol)
   Genes: purE
   Rhea 13194, 13196; KEGG R07405; MetaNetX MNXR95645

13. Phosphoribosylaminoimidazolecarboxamide formyltransferase, EC 2.1.2.3
   10-Formyltetrahydrofolate + 5-Amino-1-(5-Phospho-D-ribosyl)imidazole-4-carboxamide <-> 5-Formamido-1-(5-phospho-D-ribosyl)imidazole-4-carboxamide + 5,6,7,8-Tetrahydrofolate  (cytosol)
   Genes: purH
   Rhea 22192, 22193; KEGG R04560; MetaNetX MNXR95639

14. IMP cyclohydrolase, EC 2.1.2.3, 3.5.4.10
   H2O + IMP <-> 5-Formamido-1-(5-phospho-D-ribosyl)imidazole-4-carboxamide  (cytosol)
   Genes: purH
   Rhea 18446, 18445; KEGG R01127; MetaNetX MNXR100783

15. Dihydoorotic acid dehydrogenase (quinone8)
   (S)-Dihydroorotate + Ubiquinone-8 -> Orotate + Ubiquinol-8  (cytosol)
   Genes: pyrD
   Rhea 28689, 28688; MetaNetX MNXR97418

16. CTP synthase (glutamine), EC 6.3.4.2
   ATP + L-Glutamine + H2O + UTP -> ADP + CTP + L-Glutamate + 2 H+ + Phosphate  (cytosol)
   Genes: pyrG
   Rhea 26427, 26429; KEGG R00573; MetaNetX MNXR96945

17. Aspartate carbamoyltransferase, EC 2.1.3.2
   L-Aspartate + Carbamoyl phosphate -> N-Carbamoyl-L-aspartate + H+ + Phosphate  (cytosol)
   Genes: (pyrI and pyrB) or pyrB
   Rhea 20015, 20014; KEGG R01397; MetaNetX MNXR96080

18. Phosphoribosylaminoimidazolesuccinocarboxamide synthase, EC 6.3.2.6
   5-amino-1-(5-phospho-D-ribosyl)imidazole-4-carboxylate + L-Aspartate + ATP -> (S)-2-[5-Amino-1-(5-phospho-D-ribosyl)imidazole-4-carboxamido]succinate + ADP + H+ + Phosphate  (cytosol)
   Genes: purC
   Rhea 22631, 22628; KEGG R04591; MetaNetX MNXR108987

19. Adenylosuccinate lyase, EC 4.3.2.2
   (S)-2-[5-Amino-1-(5-phospho-D-ribosyl)imidazole-4-carboxamido]succinate <-> 5-Amino-1-(5-Phospho-D-ribosyl)imidazole-4-carboxamide + Fumarate  (cytosol)
   Genes: purB
   Rhea 23920, 23923; KEGG R04559; MetaNetX MNXR108966

20. Adenylsuccinate lyase, EC 4.3.2.2
   N6-(1,2-Dicarboxyethyl)-AMP <-> AMP + Fumarate  (cytosol)
   Genes: purB
   Rhea 16854, 16853; KEGG R01083; MetaNetX MNXR95493

21. Fumarate dependent DHORD, EC 1.3.98.1
   (S)-Dihydroorotate + Fumarate -> Orotate + Succinate  (cytosol)
   Rhea 30059, 30060; KEGG R01867; MetaNetX MNXR97425

22. YUMP synthetase
   Alpha-D-Ribose 5-phosphate + Uracil <-> H2O + Pseudouridine 5 phosphate  (cytosol)
   Genes: psuG
   MetaNetX MNXR103310

23. Pseudouridine kinase
   ATP + Pseudouridine -> ADP + H+ + Pseudouridine 5 phosphate  (cytosol)
   Genes: psuK

24. Purine Nucleoside Phorphoramidase
   GMP-N-?-(N-?-acetyl lysine methyl ester) 5'-phosphoramidate + H2O -> GMP + N-?-acetyl lysine methyl ester  (cytosol)
   Genes: hinT

25. GMP reductase, EC 1.7.1.7
   GMP + 2 H+ + NADPH -> IMP + NADP+ + Ammonium  (cytosol)
   Genes: guaC
   Rhea 17186, 17188; KEGG R01134; MetaNetX MNXR100382

26. IMP dehydrogenase, EC 1.1.1.205
   H2O + IMP + NAD+ -> H+ + NADH + Xanthosine 5'-phosphate  (cytosol)
   Genes: guaB
   Rhea 11711, 11710; KEGG R01130; MetaNetX MNXR100830

27. GMP synthase, EC 6.3.5.2
   ATP + L-Glutamine + H2O + Xanthosine 5'-phosphate -> AMP + L-Glutamate + GMP + 2 H+ + Diphosphate  (cytosol)
   Genes: guaA
   Rhea 11680, 11682; KEGG R01231; MetaNetX MNXR100384

28. GMP synthase, EC 6.3.5.2
   ATP + Ammonium + Xanthosine 5'-phosphate -> AMP + GMP + 2 H+ + Diphosphate  (cytosol)
   Genes: guaA
   Rhea 18304, 18303; KEGG R01230; MetaNetX MNXR100383

29. Adenylosuccinate synthase, EC 6.3.4.4
   L-Aspartate + GTP + IMP -> N6-(1,2-Dicarboxyethyl)-AMP + GDP + 2 H+ + Phosphate  (cytosol)
   Genes: purA
   Rhea 15755, 15756; KEGG R01135; MetaNetX MNXR95495

Genes: pyrC, pyrF, pyrD, pyrE, purH, guaB, purE, purB, pyrG, purA, pyrI, pyrB, guaA, purT, purF, guaC, purN, purD, purL, purK, purC, purM, psuG, psuK, hinT

Subsystem: Purine and Pyrimidine Biosynthesis